Cardiolipin Biosynthesis CL(22:5(7Z,10Z,13Z,16Z,19Z)/16:1(9Z)/22:6(4Z,7Z,10Z,13Z,16Z,19Z)/18:4(6Z,9Z,12Z,15Z)) (SMP0690062)

Organism: Rattus norvegicus
Category: Metabolite Pathway / Metabolic

Summary
Cardiolipin (CL) is an important component of the inner mitochondrial membrane where it constitutes about 20% of the total lipid composition. It is essential for the optimal function of numerous enzymes that are involved in mitochondrial energy metabolism (Wikipedia). Cardiolipin biosynthesis occurs mainly in the mitochondria, but there also exists an alternative synthesis route for CDP-diacylglycerol that takes place in the endoplasmic reticulum. This second route may supplement this pathway. All membrane-localized enzymes are coloured dark green in the image. First, dihydroxyacetone phosphate (or glycerone phosphate) from glycolysis is used by the cytosolic enzyme glycerol-3-phosphate dehydrogenase [NAD(+)] to synthesize sn-glycerol 3-phosphate. Second, the mitochondrial outer membrane enzyme glycerol-3-phosphate acyltransferase esterifies an acyl-group to the sn-1 position of sn-glycerol 3-phosphate to form 1-acyl-sn-glycerol 3-phosphate (lysophosphatidic acid or LPA). Third, the enzyme 1-acyl-sn-glycerol-3-phosphate acyltransferase converts LPA into phosphatidic acid (PA or 1,2-diacyl-sn-glycerol 3-phosphate) by esterifying an acyl-group to the sn-2 position of the glycerol backbone. PA is then transferred to the inner mitochondrial membrane to continue cardiolipin synthesis. Fourth, magnesium-dependent phosphatidate cytidylyltransferase catalyzes the conversion of PA into CDP-diacylglycerol. Fifth, CDP-diacylglycerol--glycerol-3-phosphate 3-phosphatidyltransferase synthesizes phosphatidylglycerophosphate (PGP). Sixth, phosphatidylglycerophosphatase and protein-tyrosine phosphatase dephosphorylates PGP to form phosphatidylglycerol (PG). Last, cardiolipin synthase catalyzes the synthesis of cardiolipin by transferring a phosphatidyl group from a second CDP-diacylglycerol to PG. It requires a divalent metal cation cofactor.

References
PMID 15057822, PMID 22673903, PMID 15489334, PMID 15632090